# Cardiolipin Biosynthesis CL(16:1(9Z)/18:0/18:1(9Z)/18:1(11Z)) (SMP0093088, PW094109)

Organism: Rattus norvegicus
Category: Metabolite Pathway / Metabolic

## Reactions
1. NADH + Dihydroxyacetone phosphate + Hydrogen Ion => NAD + Glycerol 3-phosphate; catalysed by Glycerol-3-phosphate dehydrogenase [NAD(+)], cytoplasmic (Gpd1l)
2. Palmitoleyl-CoA + Glycerol 3-phosphate => Coenzyme A + LPA(16:1(9Z)/0:0); catalysed by Glycerol-3-phosphate acyltransferase 2, mitochondrial (Gpat2)
3. Stearoyl-CoA + LPA(16:1(9Z)/0:0) => Coenzyme A + PA(16:1(9Z)/18:0); catalysed by 1-acylglycerol-3-phosphate O-acyltransferase 1
4. Transport: PA(16:1(9Z)/18:0) [Mitochondrial Outer Membrane] => PA(16:1(9Z)/18:0) [Mitochondrial Inner Membrane]
5. PA(16:1(9Z)/18:0) + Cytidine triphosphate => Pyrophosphate + CDP-DG(16:1(9Z)/18:0); catalysed by Phosphatidate cytidylyltransferase (Cds2); EC 2.7.7.41
6. CDP-DG(16:1(9Z)/18:0) + Glycerol 3-phosphate => PGP(16:1(9Z)/18:0) + Cytidine monophosphate; catalysed by CDP-diacylglycerol--glycerol-3-phosphate 3-phosphatidyltransferase (Pgs1); EC 2.7.8.5
7. PGP(16:1(9Z)/18:0) + Water => PG(16:1(9Z)/18:0) + Phosphate; catalysed by Phosphatidylglycerophosphatase and protein-tyrosine phosphatase 1 (Ptpmt1)
8. CDP-DG(18:1(9Z)/18:1(11Z)) + PG(16:1(9Z)/18:0) => Cytidine monophosphate + CL(16:1(9Z)/18:0/18:1(9Z)/18:1(11Z)); catalysed by Cardiolipin synthase (CMP-forming) (Crls1)

## Linked pathways
Glycolysis via Dihydroxyacetone phosphate

## Proteins
Phosphatidate cytidylyltransferase (Cds2, G3V8W2); Phosphatidylglycerophosphatase and protein-tyrosine phosphatase 1 (Ptpmt1, G3V7B6); CDP-diacylglycerol--glycerol-3-phosphate 3-phosphatidyltransferase (Pgs1, D4A5W8); Cardiolipin synthase (CMP-forming) (Crls1, Q5U2V5); Glycerol-3-phosphate dehydrogenase [NAD(+)] (Gpd1l, D3ZAP9); Glycerol-3-phosphate acyltransferase 2, mitochondrial (Gpat2, D3ZI76); 1-acylglycerol-3-phosphate O-acyltransferase 1

## Metabolites
CDP-DG(16:1(9Z)/18:0); CDP-DG(18:1(9Z)/18:1(11Z)); CL(16:1(9Z)/18:0/18:1(9Z)/18:1(11Z)); Coenzyme A; Cytidine monophosphate; Cytidine triphosphate; Dihydroxyacetone phosphate; Glycerol 3-phosphate; Hydrogen Ion; LPA(16:1(9Z)/0:0); NAD; NADH; PA(16:1(9Z)/18:0); PG(16:1(9Z)/18:0); PGP(16:1(9Z)/18:0); Palmitoleyl-CoA; Phosphate; Pyrophosphate; Stearoyl-CoA; Water

## Description
Cardiolipin (CL) is an important component of the inner mitochondrial membrane where it constitutes about 20% of the total lipid composition. It is essential for the optimal function of numerous enzymes that are involved in mitochondrial energy metabolism (Wikipedia). Cardiolipin biosynthesis occurs mainly in the mitochondria, but there also exists an alternative synthesis route for CDP-diacylglycerol that takes place in the endoplasmic reticulum. This second route may supplement this pathway. All membrane-localized enzymes are coloured dark green in the image. First, dihydroxyacetone phosphate (or glycerone phosphate) from glycolysis is used by the cytosolic enzyme glycerol-3-phosphate dehydrogenase [NAD(+)] to synthesize sn-glycerol 3-phosphate. Second, the mitochondrial outer membrane enzyme glycerol-3-phosphate acyltransferase esterifies an acyl-group to the sn-1 position of sn-glycerol 3-phosphate to form 1-acyl-sn-glycerol 3-phosphate (lysophosphatidic acid or LPA). Third, the enzyme 1-acyl-sn-glycerol-3-phosphate acyltransferase converts LPA into phosphatidic acid (PA or 1,2-diacyl-sn-glycerol 3-phosphate) by esterifying an acyl-group to the sn-2 position of the glycerol backbone. PA is then transferred to the inner mitochondrial membrane to continue cardiolipin synthesis. Fourth, magnesium-dependent phosphatidate cytidylyltransferase catalyzes the conversion of PA into CDP-diacylglycerol. Fifth, CDP-diacylglycerol--glycerol-3-phosphate 3-phosphatidyltransferase synthesizes phosphatidylglycerophosphate (PGP). Sixth, phosphatidylglycerophosphatase and protein-tyrosine phosphatase dephosphorylates PGP to form phosphatidylglycerol (PG). Last, cardiolipin synthase catalyzes the synthesis of cardiolipin by transferring a phosphatidyl group from a second CDP-diacylglycerol to PG. It requires a divalent metal cation cofactor.

## References
PMID 15057822, PMID 22673903, PMID 15489334, PMID 15632090